One subsystem of AGORA2 Bacillus cereus VD118, a genome-scale metabolic model of Bacillus cereus VD118, version 2.01: 21 reactions and 42 genes.

- Allulose 6-phosphate ⇌ D-Fructose 6-phosphate in the cytosol. Allulose 6-phosphate epimerase (EC 5.1.3, 5.1.3.-), encoded by IIQ_RS05670.
- ADP + D-Fructose 6-phosphate ⇌ AMP + D-Fructose 1,6-bisphosphate + H+ in the cytosol. ADP:D-fructose-6-phosphate 1-phosphotransferase, encoded by IIQ_RS02635 or WP_016103540.1.
- D-Fructose 6-phosphate + ITP(3-) ⇌ D-Fructose 1,6-bisphosphate + H+ + IDP(3-) in the cytosol. ITP:D-fructose-6-phosphate 1-phosphotransferase, encoded by WP_002159650.1 or IIQ_RS28410 or IIQ_RS28405.
- D-Mannose 6-phosphate ⇌ D-Fructose 6-phosphate in the cytosol. Mannose-6-Phosphate Isomerase (EC 5.3.1.8), encoded by IIQ_RS27145 or IIQ_RS27180 or WP_002112970.1 or IIQ_RS14825 or IIQ_RS27175 or IIQ_RS05995.
- D-Fructose 6-phosphate + UTP → D-Fructose 1,6-bisphosphate + H+ + UDP in the cytosol. UTP:D-Fructose-6-Phosphate 1-Phosphotransferase, encoded by IIQ_RS28410 or WP_002159650.1 or IIQ_RS28405.
- ATP + Erythritol ⇌ ADP + D-Erythritol 4-phosphate in the cytosol. ATP:erythritol 4-phosphotransferase, encoded by IIQ_RS06215 or WP_002159019.1.
- beta-D-fructofuranose 2,6-bisphosphate(4-) + H2O → D-Fructose 6-phosphate + phosphate in the cytosol. Fructose-2, 6-Bisphosphate 2-Phosphatase (EC 3.1.3.46), encoded by IIQ_RS21590 or IIQ_RS03620.
- ATP + L-fucose → ADP + L-Fucose 1-phosphate + H+ in the cytosol. Fucokinase (EC 2.7.1.52), encoded by WP_016105905.1 or IIQ_RS19435.
- L-fucose + NAD+ ⇌ L-Fucono-1,5-lactone + H+ + NADH in the cytosol. L-fucose:NAD+ 1-oxidoreductase, encoded by WP_016105110.1 or WP_016106093.1.
- GTP + H+ + D-Mannose 1-phosphate → GDP-alpha-D-mannose(2-) + Diphosphate in the cytosol. mannose-1-phosphate guanylyltransferase (EC 2.7.7.13), encoded by IIQ_RS22410 or IIQ_RS22410.
- GDP-alpha-D-mannose(2-) → GDP-4-dehydro-6-deoxy-alpha-D-mannose(2-) + H2O in the cytosol. GDP-D-Mannose Dehydratase (EC 4.2.1.47), encoded by WP_016106688.1 or IIQ_RS17485 or IIQ_RS27230 or WP_016105604.1.
- GDP-4-dehydro-6-deoxy-alpha-D-mannose(2-) + H+ + NADPH → GDP-L-fucose(2-) + NADP+ in the cytosol. GDP-L-Fucose Synthase (EC 1.1.1.271), encoded by IIQ_RS27235 or IIQ_RS17490.
- GDP + H+ + D-Mannose 1-phosphate → GDP-alpha-D-mannose(2-) + phosphate in the cytosol. Mannose-1-Phosphate Guanylyltransferase (GDP) (EC 2.7.7.22), encoded by (IIQ_RS05990 or IIQ_RS27185) or (IIQ_RS05990 or IIQ_RS27185).
- D-Mannose 1-phosphate ⇌ D-Mannose 6-phosphate in the cytosol. Phosphomannomutase (EC 5.4.2.8), encoded by IIQ_RS22410.
- H2O + NAD+ + Salicylaldehyde ⇌ 2 H+ + NADH + Salicylic acid, o-Hydroxybenzoic acid in the cytosol. salicylaldehyde:NAD+ oxidoreductase, encoded by WP_002014577.1 or IIQ_RS19855.
- D-glucose ⇌ D-Fructose in the cytosol. xylose isomerase (EC 5.3.1.5), encoded by WP_002112570.1 or IIQ_RS25590.
- ATP + D-Fructose → ADP + D-Fructose 6-phosphate + H+ in the cytosol. Hexokinase (D-Fructose:ATP) (EC 2.7.1.1, 2.7.1.4), no gene assigned.
- ATP + D-Fructose → ADP + D-Fructose 1-phosphate + H+ in the cytosol. Ketohexokinase (EC 2.7.1.3), encoded by WP_016106822.1.
- D-Fructose 1-phosphate ⇌ Dihydroxyacetone phosphate + D-Glyceraldehyde in the cytosol. D-Fructose 1-Phosphate D-Glyceraldehyde-3-Phosphate-Lyase (EC 4.1.2.13), encoded by IIQ_RS27565.
- ATP + D-Glyceraldehyde → ADP + Glyceraldehyde 3-phosphate + H+ in the cytosol. Triokinase (EC 2.7.1.28), encoded by IIQ_RS13470 or IIQ_RS11850 or IIQ_RS01380 or WP_016103306.1 or IIQ_RS04370 or IIQ_RS00435 or IIQ_RS07830.
- D-Tagatose 6-phosphate + UTP ⇌ H+ + D-Tagatose 1,6-biphosphate + UDP in the cytosol. UTP:D-Tagatose 6-phosphate 1-phosphotransferase, encoded by WP_002159650.1 or IIQ_RS28410 or IIQ_RS28405.

Genes: IIQ_RS02635, WP_016103540.1, IIQ_RS05670, IIQ_RS06215, WP_002159019.1, IIQ_RS27565, IIQ_RS21590, IIQ_RS03620, WP_016105905.1, IIQ_RS19435, IIQ_RS27235, IIQ_RS17490, WP_016106688.1, IIQ_RS17485, IIQ_RS27230, WP_016105604.1, WP_002159650.1, IIQ_RS28410, IIQ_RS28405, WP_016106822.1, WP_016105110.1, WP_016106093.1, IIQ_RS22410, IIQ_RS05990, IIQ_RS27185, IIQ_RS27145, IIQ_RS27180, WP_002112970.1, IIQ_RS14825, IIQ_RS27175, IIQ_RS05995, WP_002014577.1, IIQ_RS19855, IIQ_RS13470, IIQ_RS11850, IIQ_RS01380, WP_016103306.1, IIQ_RS04370, IIQ_RS00435, IIQ_RS07830, WP_002112570.1, IIQ_RS25590

Subsystem: Fructose and mannose metabolism